Sphingolipid metabolism in Enterococcus faecalis TX0312
Subsystem of AGORA2 Enterococcus faecalis TX0312, a genome-scale metabolic model of Enterococcus faecalis TX0312, version 2.01. It holds 7 reactions and 12 genes.

1. N-Acetyl-D-galactosaminyl-(N-acetylneuraminyl)-D-galactosyl-D-glucosylceramide Hydrolase (AGAGGCERH)
   N-Acetyl-D-galactosaminyl-1,4-beta-N-acetylneuraminyl-2,3-alpha-D- galactosyl-1,4-beta-D-glucosylceramide + H2O <=> N-acetylneuraminate + GA2  (cytosol)
   Genes: HMPREF9508_RS11715 or HMPREF9508_RS16195 or WP_002388949.1 or HMPREF9508_RS14025 or HMPREF9508_RS11690

2. (N-Acetylneuraminyl)-D-galactosyl-D-glucosylceramide hydrolase (DGALGCH)
   beta-D-Galactosyl-1,4-beta-D-glucosylceramide + N-acetylneuraminate <=> alpha-N-acetylneuraminosyl-(2->3)-beta-D-galactosyl-(1->4)-beta-D-glucosylceramide(1-) + H2O  (cytosol)
   Genes: WP_002388949.1 or HMPREF9508_RS11715 or HMPREF9508_RS16195 or HMPREF9508_RS14025 or HMPREF9508_RS11690

3. beta-D-Galactosyl-1,4-beta-D-glucosylceramide galactohydrolase (BGBGCGH)
   beta-D-Galactosyl-1,4-beta-D-glucosylceramide + H2O <=> D-Galactose + D-glucosyl-N-acylsphingosine  (cytosol)
   Genes: WP_002357247.1 or HMPREF9508_RS14970

4. beta-D-Galactosyl-1,4-beta-D-glucosylceramide galactohydrolase (BGSLGCGH)
   beta-D-Galactosyl-1,4-beta-D-glucosylceramide + H2O <=> beta D-Galactose + D-glucosyl-N-acylsphingosine  (cytosol)
   Genes: WP_002357247.1 or HMPREF9508_RS14970

5. Sphingomyelin Phosphodiesterase (HMR_0795), EC 3.1.4.12
   H2O + sphingomyelin betaine => choline phosphate(1-) + N-acylsphingosine + H+  (cytosol)
   Genes: WP_002355147.1 or HMPREF9508_RS11445 or HMPREF9508_RS03725

6. CMP-2-aminoethylphosphonate: N-Acylsphingosine 2-aminoethylphosphonate transferase (ASAEPT)
   CMP-2-aminoethylphosphonate + N-acylsphingosine <=> CMP + Ceramide ciliatine + 2 H+  (cytosol)
   Genes: WP_002356916.1 or WP_002385799.1

7. Sialidase, Cytosol (Neu2) (NEU21)
   N-acetylneuraminosyl-D-galactosyl-N-acetyl-D-galactosaminyl-(N-acetylneuraminosyl)-D-galactosyl-D-glucosylceramide dianion + H2O => N-acetylneuraminate + ganglioside GM1  (cytosol)
   Genes: HMPREF9508_RS11690 or HMPREF9508_RS14025 or WP_002388949.1 or HMPREF9508_RS16195 or HMPREF9508_RS11715